# Fatty acid metabolism - Eptesicus fuscus (big brown bat) (part 1 of 2)
KEGG pathway efus01212
Organism: Eptesicus fuscus (big brown bat) (Eukaryotes > Animals > Mammals > Chiroptera)
Projected from a reference pathway through KEGG orthologs, so not all of it need apply to this organism.
Class: Pathway map

Fatty acid biosynthesis, elongation (module M00083, complete in this genome):
(1) Acetyl-[acyl-carrier protein] + Malonyl-[acyl-carrier protein] => Acetoacetyl-[acp]. Acetyl-[acyl-carrier protein] + Malonyl-[acyl-carrier protein] <=> Acetoacetyl-[acp] + CO2 + Acyl-carrier protein (R04355, EC 2.3.1.179, 2.3.1.85). Catalysed by fatty acid synthase, animal type: FASN (103298336); 3-oxoacyl-[acyl-carrier-protein] synthase II: OXSM (103297027).
(2) Acetoacetyl-[acp] => (3R)-3-Hydroxybutanoyl-[acyl-carrier protein]. (3R)-3-Hydroxybutanoyl-[acyl-carrier protein] + NADP+ <=> Acetoacetyl-[acp] + NADPH + H+ (R04533, EC 2.3.1.85, 1.1.1.-). Catalysed by fatty acid synthase, animal type: FASN; carbonyl reductase 4 / 3-oxoacyl-[acyl-carrier protein] reductase beta subunit: 103288934, 129150477.
(3) (3R)-3-Hydroxybutanoyl-[acyl-carrier protein] => But-2-enoyl-[acyl-carrier protein]. (3R)-3-Hydroxybutanoyl-[acyl-carrier protein] <=> But-2-enoyl-[acyl-carrier protein] + H2O (R04428, EC 2.3.1.85, 4.2.1.-). Catalysed by fatty acid synthase, animal type: FASN; 3-hydroxyacyl-thioester dehydratase, animal type: HTD2 (114233308).
(4) But-2-enoyl-[acyl-carrier protein] => Butyryl-[acp]. Butyryl-[acp] + NADP+ <=> But-2-enoyl-[acyl-carrier protein] + NADPH + H+ (R04430, EC 2.3.1.85, 1.3.1.-). Catalysed by fatty acid synthase, animal type: FASN; mitochondrial enoyl-[acyl-carrier protein] reductase / trans-2-enoyl-CoA reductase: MECR (103291863).
(5) Butyryl-[acp] + Malonyl-[acyl-carrier protein] => 3-Oxohexanoyl-[acp]. Butyryl-[acp] + Malonyl-[acyl-carrier protein] <=> 3-Oxohexanoyl-[acp] + CO2 + Acyl-carrier protein (R04952, EC 2.3.1.179, 2.3.1.85). Catalysed by fatty acid synthase, animal type: FASN; 3-oxoacyl-[acyl-carrier-protein] synthase II: OXSM.
(6) 3-Oxohexanoyl-[acp] => (3R)-3-Hydroxyhexanoyl-[acyl-carrier protein]. (3R)-3-Hydroxyhexanoyl-[acyl-carrier protein] + NADP+ <=> 3-Oxohexanoyl-[acp] + NADPH + H+ (R04953, EC 2.3.1.85, 1.1.1.-). Catalysed by fatty acid synthase, animal type: FASN; carbonyl reductase 4 / 3-oxoacyl-[acyl-carrier protein] reductase beta subunit: 103288934, 129150477.
(7) (3R)-3-Hydroxyhexanoyl-[acyl-carrier protein] => trans-Hex-2-enoyl-[acp]. (3R)-3-Hydroxyhexanoyl-[acyl-carrier protein] <=> trans-Hex-2-enoyl-[acp] + H2O (R04954, EC 2.3.1.85, 4.2.1.-). Catalysed by fatty acid synthase, animal type: FASN; 3-hydroxyacyl-thioester dehydratase, animal type: HTD2.
(8) trans-Hex-2-enoyl-[acp] => Hexanoyl-[acp]. Hexanoyl-[acp] + NADP+ <=> trans-Hex-2-enoyl-[acp] + NADPH + H+ (R04956, EC 2.3.1.85, 1.3.1.-). Catalysed by fatty acid synthase, animal type: FASN; mitochondrial enoyl-[acyl-carrier protein] reductase / trans-2-enoyl-CoA reductase: MECR.
(9) Hexanoyl-[acp] + Malonyl-[acyl-carrier protein] => 3-Oxooctanoyl-[acp]. Hexanoyl-[acp] + Malonyl-[acyl-carrier protein] <=> 3-Oxooctanoyl-[acp] + CO2 + Acyl-carrier protein (R04957, EC 2.3.1.179, 2.3.1.85). Catalysed by fatty acid synthase, animal type: FASN; 3-oxoacyl-[acyl-carrier-protein] synthase II: OXSM.
(10) 3-Oxooctanoyl-[acp] => (3R)-3-Hydroxyoctanoyl-[acyl-carrier protein]. (3R)-3-Hydroxyoctanoyl-[acyl-carrier protein] + NADP+ <=> 3-Oxooctanoyl-[acp] + NADPH + H+ (R04536, EC 2.3.1.85, 1.1.1.-). Catalysed by fatty acid synthase, animal type: FASN; carbonyl reductase 4 / 3-oxoacyl-[acyl-carrier protein] reductase beta subunit: 103288934, 129150477.
(11) (3R)-3-Hydroxyoctanoyl-[acyl-carrier protein] => trans-Oct-2-enoyl-[acp]. (3R)-3-Hydroxyoctanoyl-[acyl-carrier protein] <=> trans-Oct-2-enoyl-[acp] + H2O (R04537, EC 2.3.1.85, 4.2.1.-). Catalysed by fatty acid synthase, animal type: FASN; 3-hydroxyacyl-thioester dehydratase, animal type: HTD2.
(12) trans-Oct-2-enoyl-[acp] => Octanoyl-[acp]. Octanoyl-[acp] + NADP+ <=> trans-Oct-2-enoyl-[acp] + NADPH + H+ (R04959, EC 2.3.1.85, 1.3.1.-). Catalysed by fatty acid synthase, animal type: FASN; mitochondrial enoyl-[acyl-carrier protein] reductase / trans-2-enoyl-CoA reductase: MECR.
(13) Octanoyl-[acp] + Malonyl-[acyl-carrier protein] => 3-Oxodecanoyl-[acp]. Octanoyl-[acp] + Malonyl-[acyl-carrier protein] <=> 3-Oxodecanoyl-[acp] + CO2 + Acyl-carrier protein (R04960, EC 2.3.1.179, 2.3.1.85). Catalysed by fatty acid synthase, animal type: FASN; 3-oxoacyl-[acyl-carrier-protein] synthase II: OXSM.
(14) 3-Oxodecanoyl-[acp] => (3R)-3-Hydroxydecanoyl-[acyl-carrier protein]. (3R)-3-Hydroxydecanoyl-[acyl-carrier protein] + NADP+ <=> 3-Oxodecanoyl-[acp] + NADPH (R04534, EC 2.3.1.85, 1.1.1.-). Catalysed by fatty acid synthase, animal type: FASN; carbonyl reductase 4 / 3-oxoacyl-[acyl-carrier protein] reductase beta subunit: 103288934, 129150477.
(15) (3R)-3-Hydroxydecanoyl-[acyl-carrier protein] => trans-Dec-2-enoyl-[acp]. (3R)-3-Hydroxydecanoyl-[acyl-carrier protein] <=> trans-Dec-2-enoyl-[acp] + H2O (R04535, EC 2.3.1.85, 4.2.1.-). Catalysed by fatty acid synthase, animal type: FASN; 3-hydroxyacyl-thioester dehydratase, animal type: HTD2.
(16) trans-Dec-2-enoyl-[acp] => Decanoyl-[acp]. Decanoyl-[acp] + NADP+ <=> trans-Dec-2-enoyl-[acp] + NADPH + H+ (R04962, EC 2.3.1.85, 1.3.1.-). Catalysed by fatty acid synthase, animal type: FASN; mitochondrial enoyl-[acyl-carrier protein] reductase / trans-2-enoyl-CoA reductase: MECR.
(17) Decanoyl-[acp] + Malonyl-[acyl-carrier protein] => 3-Oxododecanoyl-[acp]. Decanoyl-[acp] + Malonyl-[acyl-carrier protein] <=> 3-Oxododecanoyl-[acp] + CO2 + Acyl-carrier protein (R04963, EC 2.3.1.179, 2.3.1.85). Catalysed by fatty acid synthase, animal type: FASN; 3-oxoacyl-[acyl-carrier-protein] synthase II: OXSM.
(18) 3-Oxododecanoyl-[acp] => (3R)-3-Hydroxydodecanoyl-[acyl-carrier protein]. (3R)-3-Hydroxydodecanoyl-[acyl-carrier protein] + NADP+ <=> 3-Oxododecanoyl-[acp] + NADPH + H+ (R04964, EC 2.3.1.85, 1.1.1.-). Catalysed by fatty acid synthase, animal type: FASN; carbonyl reductase 4 / 3-oxoacyl-[acyl-carrier protein] reductase beta subunit: 103288934, 129150477.
(19) (3R)-3-Hydroxydodecanoyl-[acyl-carrier protein] => trans-Dodec-2-enoyl-[acp]. (3R)-3-Hydroxydodecanoyl-[acyl-carrier protein] <=> trans-Dodec-2-enoyl-[acp] + H2O (R04965, EC 2.3.1.85, 4.2.1.-). Catalysed by fatty acid synthase, animal type: FASN; 3-hydroxyacyl-thioester dehydratase, animal type: HTD2.
(20) trans-Dodec-2-enoyl-[acp] => Dodecanoyl-[acyl-carrier protein]. Dodecanoyl-[acyl-carrier protein] + NADP+ <=> trans-Dodec-2-enoyl-[acp] + NADPH + H+ (R04725, EC 2.3.1.85, 1.3.1.-). Catalysed by fatty acid synthase, animal type: FASN; mitochondrial enoyl-[acyl-carrier protein] reductase / trans-2-enoyl-CoA reductase: MECR.
(21) Dodecanoyl-[acyl-carrier protein] + Malonyl-[acyl-carrier protein] => 3-Oxotetradecanoyl-[acp]. Dodecanoyl-[acyl-carrier protein] + Malonyl-[acyl-carrier protein] <=> 3-Oxotetradecanoyl-[acp] + CO2 + Acyl-carrier protein (R04726, EC 2.3.1.179, 2.3.1.85). Catalysed by fatty acid synthase, animal type: FASN; 3-oxoacyl-[acyl-carrier-protein] synthase II: OXSM.
(22) 3-Oxotetradecanoyl-[acp] => (3R)-3-Hydroxytetradecanoyl-[acyl-carrier protein]. (3R)-3-Hydroxytetradecanoyl-[acyl-carrier protein] + NADP+ <=> 3-Oxotetradecanoyl-[acp] + NADPH + H+ (R04566, EC 2.3.1.85, 1.1.1.-). Catalysed by fatty acid synthase, animal type: FASN; carbonyl reductase 4 / 3-oxoacyl-[acyl-carrier protein] reductase beta subunit: 103288934, 129150477.
(23) (3R)-3-Hydroxytetradecanoyl-[acyl-carrier protein] => trans-Tetradec-2-enoyl-[acp]. (3R)-3-Hydroxytetradecanoyl-[acyl-carrier protein] <=> trans-Tetradec-2-enoyl-[acp] + H2O (R04568, EC 2.3.1.85, 4.2.1.-). Catalysed by fatty acid synthase, animal type: FASN; 3-hydroxyacyl-thioester dehydratase, animal type: HTD2.
(24) trans-Tetradec-2-enoyl-[acp] => Tetradecanoyl-[acp]. Tetradecanoyl-[acp] + NADP+ <=> trans-Tetradec-2-enoyl-[acp] + NADPH + H+ (R04967, EC 2.3.1.85, 1.3.1.-). Catalysed by fatty acid synthase, animal type: FASN; mitochondrial enoyl-[acyl-carrier protein] reductase / trans-2-enoyl-CoA reductase: MECR.
(25) Tetradecanoyl-[acp] + Malonyl-[acyl-carrier protein] => 3-Oxohexadecanoyl-[acp]. Tetradecanoyl-[acp] + Malonyl-[acyl-carrier protein] <=> 3-Oxohexadecanoyl-[acp] + CO2 + Acyl-carrier protein (R04968, EC 2.3.1.179, 2.3.1.85). Catalysed by fatty acid synthase, animal type: FASN; 3-oxoacyl-[acyl-carrier-protein] synthase II: OXSM.
(26) 3-Oxohexadecanoyl-[acp] => (3R)-3-Hydroxypalmitoyl-[acyl-carrier protein]. (3R)-3-Hydroxypalmitoyl-[acyl-carrier protein] + NADP+ <=> 3-Oxohexadecanoyl-[acp] + NADPH + H+ (R04543, EC 2.3.1.85, 1.1.1.-). Catalysed by fatty acid synthase, animal type: FASN; carbonyl reductase 4 / 3-oxoacyl-[acyl-carrier protein] reductase beta subunit: 103288934, 129150477.
(27) (3R)-3-Hydroxypalmitoyl-[acyl-carrier protein] => trans-Hexadec-2-enoyl-[acp]. (3R)-3-Hydroxypalmitoyl-[acyl-carrier protein] <=> trans-Hexadec-2-enoyl-[acp] + H2O (R04544, EC 2.3.1.85, 4.2.1.-). Catalysed by fatty acid synthase, animal type: FASN; 3-hydroxyacyl-thioester dehydratase, animal type: HTD2.
(28) trans-Hexadec-2-enoyl-[acp] => Hexadecanoyl-[acp]. Hexadecanoyl-[acp] + NADP+ <=> trans-Hexadec-2-enoyl-[acp] + NADPH + H+ (R04970, EC 2.3.1.85, 1.3.1.-). Catalysed by fatty acid synthase, animal type: FASN; mitochondrial enoyl-[acyl-carrier protein] reductase / trans-2-enoyl-CoA reductase: MECR.

beta-Oxidation (module M00087, complete in this genome):
(1) Palmitoyl-CoA => trans-Hexadec-2-enoyl-CoA. Palmitoyl-CoA + FAD <=> trans-Hexadec-2-enoyl-CoA + FADH2 (R01279, EC 1.3.3.6, 1.3.8.7, 1.3.8.8, 1.3.8.9). Catalysed by acyl-CoA oxidase: ACOX3 (103294557), ACOX1 (103298273); acyl-CoA dehydrogenase: ACADM (103284133); long-chain-acyl-CoA dehydrogenase: ACADL (103289347); very long chain acyl-CoA dehydrogenase: ACADVL (103296934).
(2) trans-Hexadec-2-enoyl-CoA <=> (S)-3-Hydroxyhexadecanoyl-CoA. (S)-3-Hydroxyhexadecanoyl-CoA <=> trans-Hexadec-2-enoyl-CoA + H2O (R04738, EC 4.2.1.17). Catalysed by enoyl-CoA hydratase: ECHS1 (103288608); enoyl-CoA hydratase / 3-hydroxyacyl-CoA dehydrogenase / 3,2-trans-enoyl-CoA isomerase: EHHADH (103300660); enoyl-CoA hydratase / long-chain 3-hydroxyacyl-CoA dehydrogenase: HADHA (103305542).
(3) (S)-3-Hydroxyhexadecanoyl-CoA <=> 3-Oxopalmitoyl-CoA. (S)-3-Hydroxyhexadecanoyl-CoA + NAD+ <=> 3-Oxopalmitoyl-CoA + NADH + H+ (R04737, EC 1.1.1.211, 1.1.1.35). Catalysed by 3-hydroxyacyl-CoA dehydrogenase: HADH (103293874); enoyl-CoA hydratase / 3-hydroxyacyl-CoA dehydrogenase / 3,2-trans-enoyl-CoA isomerase: EHHADH; enoyl-CoA hydratase / long-chain 3-hydroxyacyl-CoA dehydrogenase: HADHA.
(4) 3-Oxopalmitoyl-CoA <=> Tetradecanoyl-CoA + Acetyl-CoA. Tetradecanoyl-CoA + Acetyl-CoA <=> CoA + 3-Oxopalmitoyl-CoA (R03991, EC 2.3.1.16). Catalysed by acetyl-CoA acyltransferase 2: ACAA2 (103292168); acetyl-CoA acyltransferase: HADHB (103305541); acetyl-CoA acyltransferase 1: ACAA1 (103298172).
(5) Tetradecanoyl-CoA => trans-Tetradec-2-enoyl-CoA. Tetradecanoyl-CoA + FAD <=> trans-Tetradec-2-enoyl-CoA + FADH2 (R03990, EC 1.3.3.6, 1.3.8.7, 1.3.8.8, 1.3.8.9). Catalysed by acyl-CoA oxidase: ACOX3, ACOX1; acyl-CoA dehydrogenase: ACADM; long-chain-acyl-CoA dehydrogenase: ACADL; very long chain acyl-CoA dehydrogenase: ACADVL.
(6) trans-Tetradec-2-enoyl-CoA <=> (S)-3-Hydroxytetradecanoyl-CoA. (S)-3-Hydroxytetradecanoyl-CoA <=> trans-Tetradec-2-enoyl-CoA + H2O (R04740, EC 4.2.1.17). Catalysed by enoyl-CoA hydratase: ECHS1; enoyl-CoA hydratase / 3-hydroxyacyl-CoA dehydrogenase / 3,2-trans-enoyl-CoA isomerase: EHHADH; enoyl-CoA hydratase / long-chain 3-hydroxyacyl-CoA dehydrogenase: HADHA.
(7) (S)-3-Hydroxytetradecanoyl-CoA <=> 3-Oxotetradecanoyl-CoA. (S)-3-Hydroxytetradecanoyl-CoA + NAD+ <=> 3-Oxotetradecanoyl-CoA + NADH (R04739, EC 1.1.1.211, 1.1.1.35). Catalysed by 3-hydroxyacyl-CoA dehydrogenase: HADH; enoyl-CoA hydratase / 3-hydroxyacyl-CoA dehydrogenase / 3,2-trans-enoyl-CoA isomerase: EHHADH; enoyl-CoA hydratase / long-chain 3-hydroxyacyl-CoA dehydrogenase: HADHA.
(8) 3-Oxotetradecanoyl-CoA <=> Lauroyl-CoA + Acetyl-CoA. Lauroyl-CoA + Acetyl-CoA <=> CoA + 3-Oxotetradecanoyl-CoA (R03858, EC 2.3.1.16). Catalysed by acetyl-CoA acyltransferase 2: ACAA2; acetyl-CoA acyltransferase: HADHB; acetyl-CoA acyltransferase 1: ACAA1.
(9) Lauroyl-CoA => 2-trans-Dodecenoyl-CoA. Lauroyl-CoA + FAD <=> 2-trans-Dodecenoyl-CoA + FADH2 (R03857, EC 1.3.3.6, 1.3.8.7, 1.3.8.8). Catalysed by acyl-CoA oxidase: ACOX3, ACOX1; acyl-CoA dehydrogenase: ACADM; long-chain-acyl-CoA dehydrogenase: ACADL.
(10) 2-trans-Dodecenoyl-CoA <=> (S)-3-Hydroxydodecanoyl-CoA. (S)-3-Hydroxydodecanoyl-CoA <=> 2-trans-Dodecenoyl-CoA + H2O (R04170, EC 4.2.1.17). Catalysed by enoyl-CoA hydratase: ECHS1; enoyl-CoA hydratase / 3-hydroxyacyl-CoA dehydrogenase / 3,2-trans-enoyl-CoA isomerase: EHHADH; enoyl-CoA hydratase / long-chain 3-hydroxyacyl-CoA dehydrogenase: HADHA.
(11) (S)-3-Hydroxydodecanoyl-CoA <=> 3-Oxododecanoyl-CoA. (S)-3-Hydroxydodecanoyl-CoA + NAD+ <=> 3-Oxododecanoyl-CoA + NADH + H+ (R04741, EC 1.1.1.211, 1.1.1.35). Catalysed by 3-hydroxyacyl-CoA dehydrogenase: HADH; enoyl-CoA hydratase / 3-hydroxyacyl-CoA dehydrogenase / 3,2-trans-enoyl-CoA isomerase: EHHADH; enoyl-CoA hydratase / long-chain 3-hydroxyacyl-CoA dehydrogenase: HADHA.
(12) 3-Oxododecanoyl-CoA <=> Decanoyl-CoA + Acetyl-CoA. Decanoyl-CoA + Acetyl-CoA <=> CoA + 3-Oxododecanoyl-CoA (R04742, EC 2.3.1.16). Catalysed by acetyl-CoA acyltransferase 2: ACAA2; acetyl-CoA acyltransferase: HADHB; acetyl-CoA acyltransferase 1: ACAA1.
(13) Decanoyl-CoA => trans-Dec-2-enoyl-CoA. Decanoyl-CoA + FAD <=> trans-Dec-2-enoyl-CoA + FADH2 (R04754, EC 1.3.3.6, 1.3.8.7, 1.3.8.8). Catalysed by acyl-CoA oxidase: ACOX3, ACOX1; acyl-CoA dehydrogenase: ACADM; long-chain-acyl-CoA dehydrogenase: ACADL.
(14) trans-Dec-2-enoyl-CoA <=> (S)-Hydroxydecanoyl-CoA. (S)-Hydroxydecanoyl-CoA <=> trans-Dec-2-enoyl-CoA + H2O (R04744, EC 4.2.1.17). Catalysed by enoyl-CoA hydratase: ECHS1; enoyl-CoA hydratase / 3-hydroxyacyl-CoA dehydrogenase / 3,2-trans-enoyl-CoA isomerase: EHHADH; enoyl-CoA hydratase / long-chain 3-hydroxyacyl-CoA dehydrogenase: HADHA.
(15) (S)-Hydroxydecanoyl-CoA <=> 3-Oxodecanoyl-CoA. (S)-Hydroxydecanoyl-CoA + NAD+ <=> 3-Oxodecanoyl-CoA + NADH + H+ (R04743, EC 1.1.1.211, 1.1.1.35). Catalysed by 3-hydroxyacyl-CoA dehydrogenase: HADH; enoyl-CoA hydratase / 3-hydroxyacyl-CoA dehydrogenase / 3,2-trans-enoyl-CoA isomerase: EHHADH; enoyl-CoA hydratase / long-chain 3-hydroxyacyl-CoA dehydrogenase: HADHA.
(16) 3-Oxodecanoyl-CoA <=> Octanoyl-CoA + Acetyl-CoA. Octanoyl-CoA + Acetyl-CoA <=> CoA + 3-Oxodecanoyl-CoA (R03778, EC 2.3.1.16). Catalysed by acetyl-CoA acyltransferase 2: ACAA2; acetyl-CoA acyltransferase: HADHB; acetyl-CoA acyltransferase 1: ACAA1.
(17) Octanoyl-CoA => trans-Oct-2-enoyl-CoA. Octanoyl-CoA + FAD <=> trans-Oct-2-enoyl-CoA + FADH2 (R03777, EC 1.3.3.6, 1.3.8.7, 1.3.8.8). Catalysed by acyl-CoA oxidase: ACOX3, ACOX1; acyl-CoA dehydrogenase: ACADM; long-chain-acyl-CoA dehydrogenase: ACADL.
(18) trans-Oct-2-enoyl-CoA <=> (S)-3-Hydroxyoctanoyl-CoA. (S)-3-Hydroxyoctanoyl-CoA <=> trans-Oct-2-enoyl-CoA + H2O (R04746, EC 4.2.1.17). Catalysed by enoyl-CoA hydratase: ECHS1; enoyl-CoA hydratase / 3-hydroxyacyl-CoA dehydrogenase / 3,2-trans-enoyl-CoA isomerase: EHHADH; enoyl-CoA hydratase / long-chain 3-hydroxyacyl-CoA dehydrogenase: HADHA.
(19) (S)-3-Hydroxyoctanoyl-CoA <=> 3-Oxooctanoyl-CoA. (S)-3-Hydroxyoctanoyl-CoA + NAD+ <=> 3-Oxooctanoyl-CoA + NADH + H+ (R04745, EC 1.1.1.211, 1.1.1.35). Catalysed by 3-hydroxyacyl-CoA dehydrogenase: HADH; enoyl-CoA hydratase / 3-hydroxyacyl-CoA dehydrogenase / 3,2-trans-enoyl-CoA isomerase: EHHADH; enoyl-CoA hydratase / long-chain 3-hydroxyacyl-CoA dehydrogenase: HADHA.
(20) 3-Oxooctanoyl-CoA <=> Hexanoyl-CoA + Acetyl-CoA. Hexanoyl-CoA + Acetyl-CoA <=> CoA + 3-Oxooctanoyl-CoA (R04747, EC 2.3.1.16). Catalysed by acetyl-CoA acyltransferase 2: ACAA2; acetyl-CoA acyltransferase: HADHB; acetyl-CoA acyltransferase 1: ACAA1.
(21) Hexanoyl-CoA => trans-Hex-2-enoyl-CoA. Hexanoyl-CoA + FAD <=> trans-Hex-2-enoyl-CoA + FADH2 (R04751, EC 1.3.3.6, 1.3.8.1, 1.3.8.5, 1.3.8.7, 1.3.8.8). Catalysed by acyl-CoA oxidase: ACOX3, ACOX1; butyryl-CoA dehydrogenase: ACADS (103287259); acyl-CoA dehydrogenase: ACADM; long-chain-acyl-CoA dehydrogenase: ACADL; short-chain 2-methylacyl-CoA dehydrogenase: ACADSB (103299334).
(22) trans-Hex-2-enoyl-CoA <=> (S)-Hydroxyhexanoyl-CoA. (S)-Hydroxyhexanoyl-CoA <=> trans-Hex-2-enoyl-CoA + H2O (R04749, EC 4.2.1.17). Catalysed by enoyl-CoA hydratase: ECHS1; enoyl-CoA hydratase / 3-hydroxyacyl-CoA dehydrogenase / 3,2-trans-enoyl-CoA isomerase: EHHADH; enoyl-CoA hydratase / long-chain 3-hydroxyacyl-CoA dehydrogenase: HADHA.
(23) (S)-Hydroxyhexanoyl-CoA <=> 3-Oxohexanoyl-CoA. (S)-Hydroxyhexanoyl-CoA + NAD+ <=> 3-Oxohexanoyl-CoA + NADH + H+ (R04748, EC 1.1.1.211, 1.1.1.35). Catalysed by 3-hydroxyacyl-CoA dehydrogenase: HADH; enoyl-CoA hydratase / 3-hydroxyacyl-CoA dehydrogenase / 3,2-trans-enoyl-CoA isomerase: EHHADH; enoyl-CoA hydratase / long-chain 3-hydroxyacyl-CoA dehydrogenase: HADHA.
